Cardiolipin Biosynthesis CL(i-14:0/i-13:0/a-21:0/i-24:0) (SMP0062058, PW063010)

Organism: Homo sapiens
Category: Disease

Description
Cardiolipin (CL) is an important component of the inner mitochondrial membrane where it constitutes about 20% of the total lipid composition. It is essential for the optimal function of numerous enzymes that are involved in mitochondrial energy metabolism. (Wikipedia) Cardiolipin biosynthesis occurs mainly in the mitochondria, but there also exists an alternative synthesis route for CDP-diacylglycerol that takes place in the endoplasmic reticulum. This second route may supplement this pathway. All membrane-localized enzymes are coloured dark green in the image. First, dihydroxyacetone phosphate (or glycerone phosphate) from glycolysis is used by the cytosolic enzyme glycerol-3-phosphate dehydrogenase [NAD(+)] to synthesize sn-glycerol 3-phosphate. Second, the mitochondrial outer membrane enzyme glycerol-3-phosphate acyltransferase esterifies an acyl-group to the sn-1 position of sn-glycerol 3-phosphate to form 1-acyl-sn-glycerol 3-phosphate (lysophosphatidic acid or LPA). Third, the enzyme 1-acyl-sn-glycerol-3-phosphate acyltransferase converts LPA into phosphatidic acid (PA or 1,2-diacyl-sn-glycerol 3-phosphate) by esterifying an acyl-group to the sn-2 position of the glycerol backbone. PA is then transferred to the inner mitochondrial membrane to continue cardiolipin synthesis. Fourth, magnesium-dependent phosphatidate cytidylyltransferase catalyzes the conversion of PA into CDP-diacylglycerol. Fifth, CDP-diacylglycerol--glycerol-3-phosphate 3-phosphatidyltransferase synthesizes phosphatidylglycerophosphate (PGP). Sixth, phosphatidylglycerophosphatase and protein-tyrosine phosphatase dephosphorylates PGP to form phosphatidylglycerol (PG). Last, cardiolipin synthase catalyzes the synthesis of cardiolipin by transferring a phosphatidyl group from a second CDP-diacylglycerol to PG. It requires a divalent metal cation cofactor. Newly synthesized cardiolipins undergo remodeling, a process carried out by the enzyme tafazzin. A mutated tafazzin gene disrupts this post-synthetic remodeling and causes Barth syndrome (BTHS), an X-linked human disease (PMID: 16973164). BTHS patients seem to lack acyl specificity and consequently, many potential cardiolipin species can exist (PMID: 16226238).

Reactions
1. NADH + Dihydroxyacetone phosphate + Hydrogen Ion => NAD + Glycerol 3-phosphate; catalyst: Glycerol-3-phosphate dehydrogenase [NAD(+)], cytoplasmic (GPD1)
2. Isotetradecanoyl-CoA + Glycerol 3-phosphate => Coenzyme A + LPA(i-14:0/0:0); catalyst: Glycerol-3-phosphate acyltransferase 1, mitochondrial (GPAM)
3. LPA(i-14:0/0:0) + Isotridecanoyl-CoA => PA(i-14:0/i-13:0) + Coenzyme A; catalyst: 1-acyl-sn-glycerol-3-phosphate acyltransferase epsilon (AGPAT5)
4. PA(i-14:0/i-13:0) + Cytidine triphosphate => CDP-DG(i-14:0/i-13:0) + Pyrophosphate; catalyst: Phosphatidate cytidylyltransferase 2 (CDS2); EC 2.7.7.41
5. CDP-DG(i-14:0/i-13:0) + Glycerol 3-phosphate => Cytidine monophosphate + PGP(i-14:0/i-13:0); catalyst: CDP-diacylglycerol--glycerol-3-phosphate 3-phosphatidyltransferase, mitochondrial (PGS1); EC 2.7.8.5
6. Water + PGP(i-14:0/i-13:0) => PG(i-14:0/i-13:0) + Phosphate; catalyst: Phosphatidylglycerophosphatase and protein-tyrosine phosphatase 1 (PTPMT1)
7. PG(i-14:0/i-13:0) + CDP-DG(a-21:0/i-24:0) => Cytidine monophosphate + CL(i-14:0/i-13:0/a-21:0/i-24:0); catalyst: Cardiolipin synthase (CRLS1)

Linked pathways
Glycolysis via Dihydroxyacetone phosphate

Proteins
Phosphatidate cytidylyltransferase 2 (CDS2, O95674); Cardiolipin synthase (CRLS1, Q9UJA2); CDP-diacylglycerol--glycerol-3-phosphate 3-phosphatidyltransferase, mitochondrial (PGS1, Q32NB8); Glycerol-3-phosphate acyltransferase 1, mitochondrial (GPAM, Q9HCL2); Glycerol-3-phosphate dehydrogenase [NAD(+)], cytoplasmic (GPD1, P21695); Phosphatidylglycerophosphatase and protein-tyrosine phosphatase 1 (PTPMT1, Q8WUK0); 1-acyl-sn-glycerol-3-phosphate acyltransferase epsilon (AGPAT5, Q9NUQ2)

Metabolites
CDP-DG(a-21:0/i-24:0); CDP-DG(i-14:0/i-13:0); CL(i-14:0/i-13:0/a-21:0/i-24:0); Coenzyme A; Cytidine monophosphate; Cytidine triphosphate; Dihydroxyacetone phosphate; Glycerol 3-phosphate; Hydrogen Ion; Isotetradecanoyl-CoA; Isotridecanoyl-CoA; LPA(i-14:0/0:0); NAD; NADH; PA(i-14:0/i-13:0); PG(i-14:0/i-13:0); PGP(i-14:0/i-13:0); Phosphate; Pyrophosphate; Water

References
PMID 16678169, PMID 21173190, PMID 22409430, PMID 18238778, PMID 16460752, PMID 24549054, PMID 7772607, PMID 14702039, PMID 17974005